One subsystem of 483.52 (emmamglass/PATHGENN), a genome-scale metabolic model of Neisseria cinerea: 6 reactions and 12 genes.
The model file names no subsystems; reactions are grouped by the subsystem or pathway that their identifiers have in BiGG, VMH, KEGG or MetaCyc, so a group may be only a fragment of its pathway.
Identifiers like psed:DM292_00360 are KEGG genes, often of other species, which seem to stand in for this genome's matching genes.

reaction | equation | compartment | EC | gene rule | PMID
Undecaprenyl-diphosphate phosphohydrolase | Bactoprenyl diphosphate + H2O => Undecaprenylphosphate + Phosphate + 2 H+ | cytosol | 3.6.1.27 | psed:DM292_00360 or tmai:FVE67_06405 or ncz:NCTC10294_01281 or fil:BN1229_v1_2488 | -
Udpmurac(Oyl-L-Ala-D-Gamma-Glu-L-Lys-D-Ala-D-Ala):Undecaprenyl-Phosphate Phospho-N-Acetylmuramoyl-Pentapeptide-Transferase | UDPMurAc(oyl-L-Ala-D-gamma-Glu-L-Lys-D-Ala-D-Ala) + Undecaprenylphosphate <=> MurAc(oyl-L-Ala-D-gamma-Glu-L-Lys-D-Ala-D-Ala)-diphospho- undecaprenol + UMP | cytosol | 2.7.8.13 | ncz:NCTC10294_01271 | -
Udp-N-Acetylmuramoyl-L-Alanyl-Gamma-D-Glutamyl-Meso-2,6-Diaminopimeloyl-D-Alanyl-D-Alanine:Undecaprenyl-Phosphate Phospho-N-Acetylmuramoyl-Pentapeptide-Transferase | Undecaprenylphosphate + UDP-N-acetylmuramoyl-L-alanyl-D-glutamyl-6-carboxy-L-lysyl-D-alanyl- D-alanine <=> UMP + Undecaprenyl-diphospho-N-acetylmuramoyl-L-alanyl-D-glutamyl-meso-2-6-diaminopimeloyl-D-alanyl-D-alanine | cytosol | 2.7.8.13 | ncz:NCTC10294_01271 | -
Udp-N-Acetyl-D-Glucosamine:Undecaprenyl-Diphospho-N-Acetylmuramoyl-L-Alanyl-Gamma-D-Glutamyl-Meso-2,6-Diaminopimeloyl-D-Alanyl-D-Alanine 4-Beta-N-Acetylglucosaminlytransferase | Undecaprenyl-diphospho-N-acetylmuramoyl-L-alanyl-D-glutamyl-meso-2-6-diaminopimeloyl-D-alanyl-D-alanine + UDP-N-acetylglucosamine <=> Undecaprenyl-diphospho-N-acetylmuramoyl--N-acetylglucosamine-L-ala-D-glu-meso-2-6-diaminopimeloyl-D-ala-D-ala + UDP | cytosol | 2.4.1.227 | ncz:NCTC10294_01267 or lxy:O159_16300 | -
Udp-N-Acetyl-D-Glucosamine:N-Acetyl-Alpha-D-Muramyl(Oyl-L-Ala-Gamma-D-Glu-L-Lys-D-Ala-D-Ala)-Diphosphoundecaprenol 4-Beta-N-Acetylglucosaminlytransferase | MurAc(oyl-L-Ala-D-gamma-Glu-L-Lys-D-Ala-D-Ala)-diphospho- undecaprenol + UDP-N-acetylglucosamine <=> Undecaprenyl-diphospho-N-acetylmuramoyl-(N-acetylglucosamine)-L-alanyl-gamma-D-glutamyl-L-lysyl-D-alanyl-D-alanine + UDP | cytosol | 2.4.1.227 | ncz:NCTC10294_01267 or lxy:O159_16300 | -
Udp-N-Acetylmuramoyl-L-Alanyl-D-Glutamyl-L-Lysine:Alanyl-D-Alanine Ligase (Adp-Forming) | UDP-N-acetylmuramoyl-L-alanyl-D-glutamyl-L-lysine + ATP + Ala-Ala <=> UDP-N-acetylmuramoyl-L-alanyl-D-glutamyl-L-lysyl-D-alanyl-D-alanine + ADP + Phosphate + H+ | cytosol | 6.3.2.10 | net:Neut_0908 or halk:CUU95_12670 or hmo:HM1_1592 or ncz:NCTC10294_01273 or dsf:UWK_01734 | -

Subsystem: Peptidoglycan biosynthesis